Path2Models BMID000000140859: Nicotinate and nicotinamide metabolism
Organism: Tannerella forsythia (strain ATCC 43037 / JCM 10827 / FDC 338)
18 reactions and 19 genes.
The model assigns no subsystems; reactions are grouped by the KEGG pathway of their KEGG reaction, so a group may be only a fragment of its pathway. Arrows are two-way because the pipeline did not curate directions.

1. L-aspartate:oxygen oxidoreductase, EC 1.4.3.16
   H(+) + hydrogen peroxide + Iminoaspartate <-> dioxygen + L-aspartate(1-)  (intracellular)
   Genes: nadB or MetaCyc_GHRQ_584_MONOMER
   KEGG R00481

2. L-aspartate:NADP+ oxidoreductase (deaminating), EC 1.4.1.21
   H(+) + H(+) + Iminoaspartate + NADPH <-> L-aspartate(1-) + NADP(+)  (intracellular)
   Genes: nadB
   KEGG R07407

3. L-aspartate:NAD+ oxidoreductase (deaminating), EC 1.4.1.21
   H(+) + H(+) + NADH(2-) + Iminoaspartate <-> L-aspartate(1-) + NAD(+)  (intracellular)
   Genes: nadB
   KEGG R07410

4. Deamido-NAD+:L-glutamine amido-ligase (AMP-forming), EC 6.3.1.5, 6.3.5.1
   H2O + ATP + deamido-NAD(2-) + L-glutamine zwitterion <-> H(+) + diphosphate(3-) + AMP + NAD(+) + L-glutamate  (intracellular)
   Genes: BFO_RS10075 or MetaCyc_GHRQ_2314_MONOMER
   KEGG R00257

5. ATP:nicotinamide-nucleotide adenylyltransferase, EC 2.7.7.1, 2.7.7.18
   H(+) + ATP + beta-nicotinamide D-ribonucleotide <-> diphosphate(3-) + NAD(+)  (intracellular)
   Genes: nadD
   KEGG R00137

6. ATP:NAD+ 2'-phosphotransferase, EC 2.7.1.23
   H(+) + NADP(+) + ADP <-> ATP + NAD(+)  (intracellular)
   Genes: BFO_RS12890 or MetaCyc_GHRQ_2966_MONOMER
   KEGG R00104

7. deamido-NAD+:ammonia ligase (AMP-forming), EC 6.3.1.5, 6.3.5.1
   H(+) + diphosphate(3-) + AMP + NAD(+) <-> NH4(+) + ATP + deamido-NAD(2-)  (intracellular)
   Genes: BFO_RS10075 or MetaCyc_GHRQ_2314_MONOMER
   KEGG R00189

8. ATP:nicotinamide-nucleotide adenylyltransferase, EC 2.7.7.1, 2.7.7.18
   H(+) + nicotinate beta-D-ribonucleotide + ATP <-> diphosphate(3-) + deamido-NAD(2-)  (intracellular)
   Genes: nadD or MetaCyc_GHRQ_608_MONOMER
   KEGG R03005

9. Nicotinate-nucleotide:pyrophosphate phosphoribosyltransferase (carboxylating), EC 2.4.2.19
   2 H(+) + 5-phosphoribosyl diphosphate + quinolinate(2-) <-> diphosphate(3-) + CO(2) + nicotinate beta-D-ribonucleotide  (intracellular)
   Genes: nadC or MetaCyc_GHRQ_1988_MONOMER
   KEGG R03348

10. Nicotinate D-ribonucleotide phosphohydrolase, EC 3.1.3.5
   nicotinate beta-D-ribonucleotide + H2O <-> beta-D-ribosylnicotinate + phosphate  (intracellular)
   Genes: surE
   KEGG R03346

11. Nicotinate D-ribonucleoside:orthophosphate ribosyltransferase, EC 2.4.2.1
   H(+) + nicotinate + alpha-D-ribose 1-phosphate(2-) <-> beta-D-ribosylnicotinate + phosphate  (intracellular)
   Genes: BFO_RS01345
   KEGG R02295

12. Nicotinate D-ribonucleotide:diphosphate phosphoribosyltransferase, EC 2.4.2.11
   H(+) + nicotinate + 5-phosphoribosyl diphosphate <-> diphosphate(3-) + nicotinate beta-D-ribonucleotide  (intracellular)
   Genes: pncB or MetaCyc_GHRQ_2119_MONOMER
   KEGG R01724

13. NADPH:NAD+ oxidoreductase, EC 1.6.1.1, 1.6.1.2
   NADPH + NAD(+) <-> NADH(2-) + NADP(+)  (intracellular)
   Genes: BFO_RS12890
   KEGG R00112

14. NADP+ 2'-phosphohydrolase, EC 3.1.3.-
   H2O + NADP(+) <-> NAD(+) + phosphate  (intracellular)
   KEGG R00118

15. NAD+ phosphohydrolase, EC 3.6.1.22, 3.6.1.9, 6.5.1.2
   H2O + NAD(+) <-> 2 H(+) + AMP + beta-nicotinamide D-ribonucleotide  (intracellular)
   Genes: MetaCyc_GHRQ_2890_MONOMER
   KEGG R00103

16. Nicotinamide ribonucleotide phosphohydrolase, EC 3.1.3.5
   H2O + beta-nicotinamide D-ribonucleotide <-> beta-nicotinamide D-riboside + phosphate  (intracellular)
   Genes: surE or MetaCyc_GHRQ_1094_MONOMER or MetaCyc_GHRQ_1909_MONOMER
   KEGG R02323

17. N-Ribosylnicotinamide:orthophosphate ribosyltransferase, EC 2.4.2.1
   H(+) + nicotinamide + alpha-D-ribose 1-phosphate(2-) <-> beta-nicotinamide D-riboside + phosphate  (intracellular)
   Genes: BFO_RS01345
   KEGG R02294

18. glycerone phosphate:iminosuccinate alkyltransferase (cyclizing), EC 2.5.1.72
   Iminoaspartate + glycerone phosphate <-> 2 H2O + quinolinate(2-) + phosphate  (intracellular)
   Genes: nadA or MetaCyc_GHRQ_789_MONOMER
   KEGG R04292

Genes: nadB, MetaCyc_GHRQ_584_MONOMER, nadA, MetaCyc_GHRQ_789_MONOMER, nadC, MetaCyc_GHRQ_1988_MONOMER, surE, BFO_RS01345, nadD, MetaCyc_GHRQ_608_MONOMER, BFO_RS10075, MetaCyc_GHRQ_2314_MONOMER, pncB, MetaCyc_GHRQ_2119_MONOMER, MetaCyc_GHRQ_1094_MONOMER, MetaCyc_GHRQ_1909_MONOMER, BFO_RS12890, MetaCyc_GHRQ_2966_MONOMER, MetaCyc_GHRQ_2890_MONOMER